Butanoate metabolism in Acinetobacter baumannii strain 470.2672
Subsystem of iCN718 strain model 470.2672, a genome-scale metabolic model of Acinetobacter baumannii strain 470.2672. It holds 15 reactions and 40 genes.

1. Butanol synthase (BTS), EC 1.1.1, 1.1.1.-
   Butanal C4H8O + H+ + Nicotinamide adenine dinucleotide - reduced <-> 1-Butanol + Nicotinamide adenine dinucleotide  (cytosol)
   Genes: ABAYE0043 or ABAYE0109 or ABAYE0479 or ABAYE1356 or ABAYE2589 or ABAYE2607 or ABAYE2613 or ABAYE2845 or ABAYE3187 or ABAYE3378

2. Aminobutyraldehyde dehydrogenase (ABUTD), EC 1.2.1.-, 1.2.1.19, 1.2.1.3
   4-Aminobutanal + H2O + Nicotinamide adenine dinucleotide -> 4-Aminobutanoate + 2 H+ + Nicotinamide adenine dinucleotide - reduced  (cytosol)
   Genes: ABAYE1028 or ABAYE1460 or ABAYE2333 or ABAYE2837

3. 4-aminobutyrate transaminase (ABTA), EC 2.6.1.19
   4-Aminobutanoate + 2-Oxoglutarate <-> L-Glutamate + Succinic semialdehyde  (cytosol)
   Genes: ABAYE0209

4. Succinate-semialdehyde dehydrogenase (NAD) (SSALx), EC 1.2.1.16, 1.2.1.24
   H2O + Nicotinamide adenine dinucleotide + Succinic semialdehyde -> 2 H+ + Nicotinamide adenine dinucleotide - reduced + Succinate  (cytosol)
   Genes: gabD or gabD or gabD

5. 3-oxoacid CoA-transferase (Succinyl-CoA: acetoacetate) (OCOAT1), EC 2.8.3.5
   Acetoacetate + Succinyl-CoA <-> Acetoacetyl-CoA + Succinate  (cytosol)
   Genes: ABAYE1913 and ABAYE1914

6. 3-hydroxyacyl-CoA dehydrogenase (acetoacetyl-CoA) (HACD1), EC 1.1.1.35
   Acetoacetyl-CoA + H+ + Nicotinamide adenine dinucleotide - reduced <-> (S)-3-Hydroxybutanoyl-CoA + Nicotinamide adenine dinucleotide  (cytosol)
   Genes: ABAYE1411 or ABAYE2460 or ABAYE3470

7. 3-Hydroxybutanoyl-CoA:NADP+ oxidoreductase (HBCO_nadp), EC 1.1.1.157, 1.1.1.35
   Acetoacetyl-CoA + H+ + Nicotinamide adenine dinucleotide phosphate - reduced <-> (S)-3-Hydroxybutanoyl-CoA + Nicotinamide adenine dinucleotide phosphate  (cytosol)
   Genes: ABAYE2306 or ABAYE2368

8. 3 hydroxyacyl CoA dehydratase  3 hydroxybutanoyl CoA (HBCE)
   (S)-3-Hydroxybutanoyl-CoA <-> (R)-3-Hydroxybutyryl-CoA  (cytosol)
   Genes: ABAYE0628 or ABAYE3470

9. Succinate-semialdehyde dehydrogenase (NADP) (SSALy), EC 1.2.1.16, 1.2.1.79
   H2O + Nicotinamide adenine dinucleotide phosphate + Succinic semialdehyde -> 2 H+ + Nicotinamide adenine dinucleotide phosphate - reduced + Succinate  (cytosol)
   Genes: gabD or gabD or gabD

10. 3-HYDROXYBUTYRATE-DEHYDROGENASE-RXN (BDH), EC 1.1.1.30
   (R)-3-Hydroxybutanoate + Nicotinamide adenine dinucleotide <-> Acetoacetate + H+ + Nicotinamide adenine dinucleotide - reduced  (cytosol)
   Genes: ABAYE1909

11. R R  butanediol dehydrogenase (BTDD_RR), EC 1.1.1.4
   R R 2 3 Butanediol C4H10O2 + Nicotinamide adenine dinucleotide <-> R Acetoin C4H8O2 + H+ + Nicotinamide adenine dinucleotide - reduced  (cytosol)
   Genes: ABAYE1943

12. Acetoin dehydrogenase (ACTD), EC 1.1.1.303
   R Acetoin C4H8O2 + Nicotinamide adenine dinucleotide -> Diacetyl C4H6O2 + H+ + Nicotinamide adenine dinucleotide - reduced  (cytosol)
   Genes: ABAYE1944

13. Acetoin dehydrogenase (ACTDa)
   R Acetoin C4H8O2 + Nicotinamide adenine dinucleotide phosphate -> Diacetyl C4H6O2 + H+ + Nicotinamide adenine dinucleotide phosphate - reduced  (cytosol)
   Genes: ABAYE1944

14. Malate decarboxylating oxidoreductase (decarboxylating) (MALDDH), EC 1.1.1.83
   D-Malate + Nicotinamide adenine dinucleotide -> CO2 + Nicotinamide adenine dinucleotide - reduced + Pyruvate  (cytosol)
   Genes: ABAYE2964

15. HMGL_2
   Hydroxymethylglutaryl CoA C27H39N7O20P3S -> Acetoacetate + Acetyl-CoA + H+  (cytosol)
   Genes: ABAYE0482 or ABAYE0915 or ABAYE2065 or ABAYE2290 or ABAYE2304 or ABAYE2311 or ABAYE2369 or ABAYE2370 or ABAYE2852 or ABAYE3186 or ABAYE3470 or ABAYE3763 or ABAYE3764

Genes: ABAYE1411, ABAYE2460, ABAYE3470, ABAYE0043, ABAYE0109, ABAYE0479, ABAYE1356, ABAYE2589, ABAYE2607, ABAYE2613, ABAYE2845, ABAYE3187, ABAYE3378, gabD, ABAYE0209, ABAYE1028, ABAYE1460, ABAYE2333, ABAYE2837, ABAYE2306, ABAYE2368, ABAYE1909, ABAYE1943, ABAYE1944, ABAYE2964, ABAYE1913, ABAYE1914, ABAYE0628, ABAYE0482, ABAYE0915, ABAYE2065, ABAYE2290, ABAYE2304, ABAYE2311, ABAYE2369, ABAYE2370, ABAYE2852, ABAYE3186, ABAYE3763, ABAYE3764